Exchange and demand reactions in an organism or community that the file does not name
Subsystem of 1496.2544.PATRIC.KEGGprot.bhi (csbl/cdifficile_diet_interactions), a genome-scale metabolic model of an organism or community that the file does not name. It holds 48 reactions.

Boundary reactions, extracellular, both ways: Nitrate; Sulfite; HYXN; L-Methionine; L-Valine; Nitrite; Trithionate; L-Tryptophan; Cl-; L-Phenylalanine; Cytosine; Mn2+; BIOT; L-Arginine; L-Histidine; Folate; L-Tyrosine; PAN; Pyridoxol; Sucrose; Fe2+; L-Leucine; L-Isoleucine; L-Lysine; Co2+; L-Glutamate; L-Proline; Mg; Phosphate; Ca2+; K+; Na+; Riboflavin; Nicotinamide; H+; Menaquinol 8; D-glucose-6-phosphate; H2O; L-Alanine; L-Asparagine; L-Aspartate; L-Cysteine; L-Glutamine; Glycine; L-Serine; L-Threonine; D-Glucose.
Boundary reactions, cytosol, leaves the system: Biomass.